A KEGG organism pathway
Organism: Nostoc sp. NIES-3756 (Prokaryotes > Bacteria > Cyanobacteriota > Nostoc)
Projected from a reference pathway through KEGG orthologs, so not all of it need apply to this organism.

[Interactions and regulation (reference wiring, genes placed by orthology)]
  Orthophosphate is linked to NOS3756_10670 [phoR] (relation type not given).
  NOS3756_10670 [phoR] activates NOS3756_10660 [phoB] and NOS3756_20870 [phoB1]/NOS3756_38550 [phoB1] by phosphorylation.
  NOS3756_20870 [phoB1]/NOS3756_38550 [phoB1] induces expression of NOS3756_07120 [phoD] group (NOS3756_07120 [phoD], NOS3756_11810 [phoD], NOS3756_30400 [phoD], NOS3756_40230 [phoD]).
  NOS3756_38600 [regX3] induces expression of NOS3756_11600 [pstS] group (NOS3756_11600 [pstS], NOS3756_28340 [pstS], NOS3756_45560 [pstS], NOS3756_48560 [pstS]).
  Potassium cation activates NOS3756_05130 [kdpD].

[Genes]
  NOS3756_10670: two-component sensor histidine kinase [K07636; EC 2.7.13.3]
  NOS3756_10660: Two component Transcriptional regulator, Winged helix family [K07657]
  NOS3756_20870: two-component response regulator [K07658]
  NOS3756_38550: two-component response regulator [K07658]
  NOS3756_07120: Alkaline phosphatase [K01113; EC 3.1.3.1]
  [EC:3.1.3.1]
  NOS3756_11810: phosphodiesterase/alkaline phosphatase [K01113; EC 3.1.3.1]
  NOS3756_30400: Alkaline phosphatase [K01113; EC 3.1.3.1]
  NOS3756_40230: hypothetical protein [K01113; EC 3.1.3.1]
  NOS3756_38600: Response regulator receiver domain protein CheY [K07776]
  NOS3756_11600: periplasmic phosphate-binding protein of phosphate ABC transporter [K02040]
  NOS3756_28340: phosphate binding protein [K02040]
  NOS3756_45560: Periplasmic phosphate binding protein [K02040]
  NOS3756_48560: Periplasmic phosphate binding protein [K02040]
  NOS3756_08240: TPR repeat-containing protein [K04771; EC 3.4.21.107]
  NOS3756_08250: peptidase S1 and S6, chymotrypsin/Hap [K04771; EC 3.4.21.107]
  NOS3756_51200: protease, putative [K04771; EC 3.4.21.107]
  NOS3756_05130: osmosensitive K+ channel histidine kinase sensor subunit [K07646; EC 2.7.13.3]
  NOS3756_05090: potassium-transporting ATPase subunit
  NOS3756_31980: potassium-transporting ATPase subunit
  NOS3756_05100: potassium-dependent ATPase subunit
  NOS3756_32000: potassium-transporting ATPase subunit
  NOS3756_05120: potassium-dependent ATPase subunit

The pathway described above: Two-component system - Nostoc sp. NIES-3756
KEGG pathway non02020
Class: Environmental Information Processing > Signal transduction
